One subsystem of bin26.mdl (vicru93/Community-scale-metabolic-modelling-in-AD), a genome-scale metabolic model of an organism or community that the file does not name: 5 reactions and 13 genes.
The model file names no subsystems; reactions are grouped by the subsystem or pathway that their identifiers have in BiGG, VMH, KEGG or MetaCyc, so a group may be only a fragment of its pathway.

reaction | equation | compartment | EC | gene rule | PMID
(R,R)-tartrate hydro-lyase (oxaloacetate-forming) | Tartrate → H2O + Oxaloacetate | cytosol | 4.2.1.32 | bin26.fa_assembly.RAST.CDS.1777 | -
aldehyde dehydrogenase (glyoxylate, NAD) | H2O + NAD + Glyoxalate ⇌ NADH + 2 H+ + Oxalate | cytosol | - | bin26.fa_assembly.RAST.CDS.645 and bin26.fa_assembly.RAST.CDS.461 and bin26.fa_assembly.RAST.CDS.645_mRNA and bin26.fa_assembly.RAST.CDS.461_mRNA | -
hydrogen-peroxide:hydrogen-peroxide oxidoreductase | 2 H2O + O2 → 2 H2O2 | cytosol | 1.11.1.21, 1.11.1.6 | (bin26.fa_assembly.RAST.CDS.2576 and bin26.fa_assembly.RAST.CDS.2576_mRNA) or (bin26.fa_assembly.RAST.CDS.1505_mRNA and bin26.fa_assembly.RAST.CDS.1505) | -
Formate:NAD+ oxidoreductase | NAD + Formate → NADH + CO2 | cytosol | 1.17.1.9, 1.2.1.2 | bin26.fa_assembly.RAST.CDS.709_mRNA and bin26.fa_assembly.RAST.CDS.709 | -
2-Phosphoglycolate phosphohydrolase | H2O + 2-Phosphoglycolate → Phosphate + Glycolate | cytosol | 3.1.3.18 | bin26.fa_assembly.RAST.CDS.2216_mRNA and bin26.fa_assembly.RAST.CDS.2216 | -

Subsystem: Glyoxylate and dicarboxylate metabolism